Energy Production and Conversion in an organism or community that the file does not name
Subsystem of SRR9205791.asm1 (Gibbons-Lab/2021_microbiome_course_data), a genome-scale metabolic model of an organism or community that the file does not name. It holds 8 reactions and 7 genes.
The model file names no subsystems; reactions are grouped by the subsystem or pathway that their identifiers have in BiGG, VMH, KEGG or MetaCyc, so a group may be only a fragment of its pathway.

1. Acetolactate synthase (ACLS_a), EC 2.2.1.6
   H+ + Pyruvate + Thiamine diphosphate -> CO2 + Hydroxy ethyl Thiamin diphosphate  (cytosol)
   Genes: k141_25_30
   MetaNetX MNXR95272

2. FADH2 dehydrogenase (menaquinone 7 as acceptor) (FADH2D)
   FADH2 + Menaquinone 7 -> FAD + Menaquinol 7  (cytosol)
   Genes: k141_26_183

3. Isocitrate:NADP+ oxidoreductase (decarboxylating) (ICITRED)
   Isocitrate + NADP+ <-> H+ + NADPH + Oxalosuccinate  (cytosol)
   Genes: k141_114_127

4. Oxalosuccinate carboxy-lyase (2-oxoglutarate-forming) (OSUCCL)
   H+ + Oxalosuccinate -> 2-Oxoglutarate + CO2  (cytosol)
   Genes: k141_114_127

5. Phosphofructokinase (s7p) (PFK_4)
   ATP + Sedoheptulose 7-phosphate -> ADP + Sedoheptulose 1,7-bisphosphate + H+  (cytosol)
   Genes: k141_114_119

6. Pyruvate:menaquinone oxidoreductase (POX3)
   H2O + Menaquinone 7 + Pyruvate -> Acetate + CO2 + Menaquinol 7  (cytosol)
   Genes: k141_45_42

7. Acetyl-CoA synthetase (ACS_1)
   Acetate + ATP + CoA -> Acetyl-CoA + AMP + Diphosphate  (cytosol)
   Genes: k141_70_9

8. Succinate dehydrogenase dehydrogenase (menaquinone 8 as acceptor) (SUCD2)
   FAD + 2 H+ + Menaquinone 7 + Succinate -> FADH2 + Fumarate + Menaquinol 7  (cytosol)
   Genes: k141_23_54

Genes: k141_25_30, k141_70_9, k141_26_183, k141_114_127, k141_114_119, k141_45_42, k141_23_54